Transport in Clostridioides difficile 630
Subsystem of Clostridium difficile 630 (csbl/Jenior_CdifficileGENRE_2021), a genome-scale metabolic model of Clostridioides difficile 630. It holds 138 reactions and 162 genes.
The model file names no subsystems; reactions are grouped by the subsystem or pathway that their identifiers have in BiGG, VMH, KEGG or MetaCyc, so a group may be only a fragment of its pathway.

reaction | equation | compartment | EC | gene rule | PMID
L-methionine R-oxide transport via ABC system | H2O [cytosol] + ATP [cytosol] + L-methionine R-oxide [extracellular] => ADP [cytosol] + Phosphate [cytosol] + H+ [cytosol] + L-methionine R-oxide [cytosol] | several | - | (272563_._8_._peg_._1563 or 272563_._8_._peg_._1730) and 272563_._8_._peg_._1562 | -
Lead (Pb+2) ABC transporter | H2O [cytosol] + ATP [cytosol] + Pb [cytosol] => ADP [cytosol] + Phosphate [cytosol] + H+ [cytosol] + Pb [extracellular] | several | - | 272563_._8_._peg_._1714 or 272563_._8_._peg_._2961 or 272563_._8_._peg_._620 | -
oligopeptide-transporting ATPase | H2O [cytosol] + ATP [cytosol] + L-alanylglycine [extracellular] => ADP [cytosol] + Phosphate [cytosol] + H+ [cytosol] + L-alanylglycine [cytosol] | several | 3.6.3.23, 3.A.1.5.- | (272563_._8_._peg_._2794 or 272563_._8_._peg_._895 or 272563_._8_._peg_._896) or 272563_._8_._peg_._2798 or (272563_._8_._peg_._2795 or 272563_._8_._peg_._894) or (272563_._8_._peg_._2796 or 272563_._8_._peg_._893) | -
Dipeptide transport via ABC system (ala-thr) | H2O [cytosol] + ATP [cytosol] + ala-L-Thr-L [extracellular] => ADP [cytosol] + Phosphate [cytosol] + H+ [cytosol] + ala-L-Thr-L [cytosol] | several | 3.A.1.5.- | (272563_._8_._peg_._2794 or 272563_._8_._peg_._895 or 272563_._8_._peg_._896) or 272563_._8_._peg_._2798 or (272563_._8_._peg_._2795 or 272563_._8_._peg_._894) or (272563_._8_._peg_._2796 or 272563_._8_._peg_._893) | -
Dipeptide transport via ABC system (ala-glu) | H2O [cytosol] + ATP [cytosol] + ala-L-glu-L [extracellular] => ADP [cytosol] + Phosphate [cytosol] + H+ [cytosol] + ala-L-glu-L [cytosol] | several | 3.A.1.5.- | (272563_._8_._peg_._2794 or 272563_._8_._peg_._895 or 272563_._8_._peg_._896) or 272563_._8_._peg_._2798 or (272563_._8_._peg_._2795 or 272563_._8_._peg_._894) or (272563_._8_._peg_._2796 or 272563_._8_._peg_._893) | -
salicin transport via PEP:Pyr PTS | Phosphoenolpyruvate [cytosol] + Salicin [extracellular] <=> Pyruvate [cytosol] + Salicin-6P [cytosol] | several | - | (272563_._8_._peg_._3241 or 272563_._8_._peg_._3260 or 272563_._8_._peg_._3270 or 272563_._8_._peg_._3282 or 272563_._8_._peg_._408 or 272563_._8_._peg_._854) and (272563_._8_._peg_._3241 or 272563_._8_._peg_._3260 or 272563_._8_._peg_._3270 or 272563_._8_._peg_._3282 or 272563_._8_._peg_._408 or 272563_._8_._peg_._854) and (272563_._8_._peg_._3241 or 272563_._8_._peg_._3260 or 272563_._8_._peg_._3270 or 272563_._8_._peg_._3282 or 272563_._8_._peg_._408 or 272563_._8_._peg_._854) and 272563_._8_._peg_._2882 | -
D-glucosamine transport via PEP:Pyr PTS | Phosphoenolpyruvate [cytosol] + GLUM [extracellular] <=> Pyruvate [cytosol] + D-Glucosamine phosphate [cytosol] | several | - | 272563_._8_._peg_._2882 | -
D-fructose transport via PEP:Pyr PTS | Phosphoenolpyruvate [cytosol] + D-Fructose [extracellular] <=> Pyruvate [cytosol] + D-fructose-1-phosphate [cytosol] | several | - | (272563_._8_._peg_._224 or 272563_._8_._peg_._2383 or 272563_._8_._peg_._3279) and (272563_._8_._peg_._225 or 272563_._8_._peg_._2383 or 272563_._8_._peg_._3279) and (272563_._8_._peg_._226 or 272563_._8_._peg_._2383 or 272563_._8_._peg_._3279) and 272563_._8_._peg_._2882 | -
mannitol transport via PEP:Pyr PTS | Phosphoenolpyruvate [cytosol] + D-Mannitol [extracellular] <=> Pyruvate [cytosol] + D-mannitol-1-phosphate [cytosol] | several | - | (272563_._8_._peg_._2449 or 272563_._8_._peg_._3804) and (272563_._8_._peg_._2450 or 272563_._8_._peg_._2451) and 272563_._8_._peg_._2451 and 272563_._8_._peg_._2882 | -
maltose transport via PEP:Pyr PTS | Phosphoenolpyruvate [cytosol] + Maltose [extracellular] <=> Pyruvate [cytosol] + maltose-6-phosphate [cytosol] | several | - | (272563_._8_._peg_._1403 or 272563_._8_._peg_._2632 or 272563_._8_._peg_._3174) and (272563_._8_._peg_._1403 or 272563_._8_._peg_._2632 or 272563_._8_._peg_._3174) and 272563_._8_._peg_._2882 | -
sucrose transport via PEP:Pyr PTS | Phosphoenolpyruvate [cytosol] + Sucrose [extracellular] <=> Pyruvate [cytosol] + 6-Phosphosucrose [cytosol] | several | - | 272563_._8_._peg_._2882 and 272563_._8_._peg_._493 and 272563_._8_._peg_._493 | -
Galactitol transport via PEP:Pyr PTS | Phosphoenolpyruvate [cytosol] + Dulcose [extracellular] <=> Pyruvate [cytosol] + Galactitol 1-phosphate [cytosol] | several | - | (272563_._8_._peg_._1137 or 272563_._8_._peg_._2395 or 272563_._8_._peg_._2443 or 272563_._8_._peg_._51) and (272563_._8_._peg_._2394 or 272563_._8_._peg_._2442 or 272563_._8_._peg_._52) and (272563_._8_._peg_._2396 or 272563_._8_._peg_._2444 or 272563_._8_._peg_._50) and 272563_._8_._peg_._2882 | -
N-Acetyl-D-glucosamine transport via PEP:Pyr PTS | Phosphoenolpyruvate [cytosol] + N-Acetyl-D-glucosamine [extracellular] <=> Pyruvate [cytosol] + N-Acetyl-D-glucosamine 6-phosphate [cytosol] | several | - | 272563_._8_._peg_._2882 and 272563_._8_._peg_._3245 and 272563_._8_._peg_._3245 | -
arbutin transport via PEP:Pyr PTS | Phosphoenolpyruvate [cytosol] + Ursin [extracellular] <=> Pyruvate [cytosol] + Arbutin-6P [cytosol] | several | - | (272563_._8_._peg_._3241 or 272563_._8_._peg_._3260 or 272563_._8_._peg_._3270 or 272563_._8_._peg_._3282 or 272563_._8_._peg_._408 or 272563_._8_._peg_._854) and (272563_._8_._peg_._3241 or 272563_._8_._peg_._3260 or 272563_._8_._peg_._3270 or 272563_._8_._peg_._3282 or 272563_._8_._peg_._408 or 272563_._8_._peg_._854) and (272563_._8_._peg_._3241 or 272563_._8_._peg_._3260 or 272563_._8_._peg_._3270 or 272563_._8_._peg_._3282 or 272563_._8_._peg_._408 or 272563_._8_._peg_._854) and 272563_._8_._peg_._2882 | -
D-sorbitol transport via PEP:Pyr PTS | Phosphoenolpyruvate [cytosol] + Sorbitol [extracellular] <=> Pyruvate [cytosol] + Sorbitol 6-phosphate [cytosol] | several | - | (272563_._8_._peg_._2532 or 272563_._8_._peg_._804) and (272563_._8_._peg_._2536 or 272563_._8_._peg_._801) and 272563_._8_._peg_._2882 | -
D-mannose transport via PEP:Pyr PTS | Phosphoenolpyruvate [cytosol] + D-Mannose [extracellular] <=> Pyruvate [cytosol] + D-mannose-6-phosphate [cytosol] | several | - | (272563_._8_._peg_._1132 or 272563_._8_._peg_._309 or 272563_._8_._peg_._3429 or 272563_._8_._peg_._518) or ((272563_._8_._peg_._1128 or 272563_._8_._peg_._304 or 272563_._8_._peg_._3431 or 272563_._8_._peg_._515) and (272563_._8_._peg_._1130 or 272563_._8_._peg_._305 or 272563_._8_._peg_._307 or 272563_._8_._peg_._3432 or 272563_._8_._peg_._516) and (272563_._8_._peg_._1131 or 272563_._8_._peg_._308 or 272563_._8_._peg_._3430 or 272563_._8_._peg_._517) and 272563_._8_._peg_._2882) | -
D-glucose transport via PEP:Pyr PTS | D-Glucose [extracellular] + Phosphoenolpyruvate [cytosol] <=> Pyruvate [cytosol] + D-glucose-6-phosphate [cytosol] | several | - | ((272563_._8_._peg_._2634 or 272563_._8_._peg_._2790 or 272563_._8_._peg_._2791 or 272563_._8_._peg_._3171 or 272563_._8_._peg_._3202 or 272563_._8_._peg_._3247) and (272563_._8_._peg_._2790 or 272563_._8_._peg_._2791) and (272563_._8_._peg_._2790 or 272563_._8_._peg_._2791)) or ((272563_._8_._peg_._2634 or 272563_._8_._peg_._2790 or 272563_._8_._peg_._2791 or 272563_._8_._peg_._3171 or 272563_._8_._peg_._3202 or 272563_._8_._peg_._3247) and (272563_._8_._peg_._2790 or 272563_._8_._peg_._2791) and (272563_._8_._peg_._2790 or 272563_._8_._peg_._2791) and 272563_._8_._peg_._2882) or ((272563_._8_._peg_._1403 or 272563_._8_._peg_._2632 or 272563_._8_._peg_._3174) and (272563_._8_._peg_._1403 or 272563_._8_._peg_._2632 or 272563_._8_._peg_._3174)) | -
trehalose transport via PEP:Pyr PTS | Phosphoenolpyruvate [cytosol] + TRHL [extracellular] <=> Pyruvate [cytosol] + Trehalose 6-phosphate [cytosol] | several | - | 272563_._8_._peg_._2882 and 272563_._8_._peg_._3272 and 272563_._8_._peg_._3272 | -
cellobiose transport via PEP:Pyr PTS | Phosphoenolpyruvate [cytosol] + CELB [extracellular] <=> Pyruvate [cytosol] + cellobiose 6-phoshate [cytosol] | several | - | ((272563_._8_._peg_._151 or 272563_._8_._peg_._3009 or 272563_._8_._peg_._3224 or 272563_._8_._peg_._3822 or 272563_._8_._peg_._902) and (272563_._8_._peg_._153 or 272563_._8_._peg_._3012 or 272563_._8_._peg_._3192 or 272563_._8_._peg_._3225 or 272563_._8_._peg_._3820 or 272563_._8_._peg_._3825 or 272563_._8_._peg_._901)) or (272563_._8_._peg_._152 or 272563_._8_._peg_._1679 or 272563_._8_._peg_._3013 or 272563_._8_._peg_._3226 or 272563_._8_._peg_._3823) | -
Cadmium-translocating P-type ATPase | H2O [cytosol] + ATP [cytosol] + Cd2+ [cytosol] => ADP [cytosol] + Phosphate [cytosol] + H+ [cytosol] + Cd2+ [extracellular] | several | 3.6.3.3, 3.6.3.46, 3.A.3.-.- | 272563_._8_._peg_._1714 or 272563_._8_._peg_._2961 or 272563_._8_._peg_._620 | -
ATP phosphohydrolase (glycerol-3-phosphate-importing) | H2O [cytosol] + ATP [cytosol] + Glycerol-3-phosphate [extracellular] => ADP [cytosol] + Phosphate [cytosol] + H+ [cytosol] + Glycerol-3-phosphate [cytosol] | several | 3.6.3.20, 7.6.2.j | 272563_._8_._peg_._3578 | -
Na+/glutamate symport | L-Glutamate [extracellular] + Na+ [extracellular] <=> L-Glutamate [cytosol] + Na+ [cytosol] | several | - | 272563_._8_._peg_._2286 or (272563_._8_._peg_._1830 or 272563_._8_._peg_._2818) | -
oligopeptide-transporting ATPase | H2O [cytosol] + ATP [cytosol] + Cys-Gly [extracellular] => ADP [cytosol] + Phosphate [cytosol] + H+ [cytosol] + Cys-Gly [cytosol] | several | 3.6.3.23, 3.A.1.5.- | (272563_._8_._peg_._2794 or 272563_._8_._peg_._895 or 272563_._8_._peg_._896) or 272563_._8_._peg_._2798 or (272563_._8_._peg_._2795 or 272563_._8_._peg_._894) or (272563_._8_._peg_._2796 or 272563_._8_._peg_._893) | -
transport of (r)-3-hydroxybutanoate [extraorganism-cytosol](passive) | (R)-3-Hydroxybutanoate [extracellular] <=> (R)-3-Hydroxybutanoate [cytosol] | several | - | 272563_._8_._peg_._2804 or 272563_._8_._peg_._838 | -
arginine/ornithine antiporter | L-Arginine [extracellular] + Ornithine [cytosol] <=> L-Arginine [cytosol] + Ornithine [extracellular] | several | - | 272563_._8_._peg_._1786 or 272563_._8_._peg_._3244 | -
hexanesulfonate transport via ABC system | H2O [cytosol] + ATP [cytosol] + hexanesulfonate [extracellular] => ADP [cytosol] + Phosphate [cytosol] + H+ [cytosol] + hexanesulfonate [cytosol] | several | - | (272563_._8_._peg_._1052 or 272563_._8_._peg_._1555 or 272563_._8_._peg_._3134) and (272563_._8_._peg_._1554 or 272563_._8_._peg_._3135) and (272563_._8_._peg_._1556 or 272563_._8_._peg_._2482) | -
iron (II) transport via ABC system | H2O [cytosol] + ATP [cytosol] + Fe2+ [extracellular] => ADP [cytosol] + Phosphate [cytosol] + H+ [cytosol] + Fe2+ [cytosol] | several | - | 272563_._8_._peg_._1551 or 272563_._8_._peg_._1593 or 272563_._8_._peg_._3427 | -
oligopeptide-transporting ATPase | H2O [cytosol] + ATP [cytosol] + Gly-Met [extracellular] => ADP [cytosol] + Phosphate [cytosol] + H+ [cytosol] + Gly-Met [cytosol] | several | 3.6.3.23, 3.A.1.5.- | (272563_._8_._peg_._2794 or 272563_._8_._peg_._895 or 272563_._8_._peg_._896) or 272563_._8_._peg_._2798 or (272563_._8_._peg_._2795 or 272563_._8_._peg_._894) or (272563_._8_._peg_._2796 or 272563_._8_._peg_._893) | -
phosphate-transporting ATPase | H2O [cytosol] + ATP [cytosol] + Phosphate [extracellular] => ADP [cytosol] + 2 Phosphate [cytosol] + H+ [cytosol] | several | 3.6.3.27, 3.A.1.7.-, 7.3.2.1 | 272563_._8_._peg_._3414 and 272563_._8_._peg_._3415 and 272563_._8_._peg_._3416 and 272563_._8_._peg_._3421 | -
nonpolar-amino-acid-transporting ATPase | H2O [cytosol] + ATP [cytosol] + L-Methionine [extracellular] => ADP [cytosol] + Phosphate [cytosol] + L-Methionine [cytosol] + H+ [cytosol] | several | 3.6.3.22 | (272563_._8_._peg_._1563 or 272563_._8_._peg_._1730) and 272563_._8_._peg_._1562 | -
oligopeptide-transporting ATPase | H2O [cytosol] + ATP [cytosol] + ala-L-asp-L [extracellular] => ADP [cytosol] + Phosphate [cytosol] + H+ [cytosol] + ala-L-asp-L [cytosol] | several | 3.6.3.23, 3.A.1.5.- | (272563_._8_._peg_._2794 or 272563_._8_._peg_._895 or 272563_._8_._peg_._896) or 272563_._8_._peg_._2798 or (272563_._8_._peg_._2795 or 272563_._8_._peg_._894) or (272563_._8_._peg_._2796 or 272563_._8_._peg_._893) | -
ethanesulfonate transport via ABC system | H2O [cytosol] + ATP [cytosol] + ethanesulfonate [extracellular] => ADP [cytosol] + Phosphate [cytosol] + H+ [cytosol] + ethanesulfonate [cytosol] | several | - | (272563_._8_._peg_._1052 or 272563_._8_._peg_._1555 or 272563_._8_._peg_._3134) and (272563_._8_._peg_._1554 or 272563_._8_._peg_._3135) and (272563_._8_._peg_._1556 or 272563_._8_._peg_._2482) | -
ATP phosphohydrolase (taurine-importing) | H2O [cytosol] + ATP [cytosol] + Taurine [extracellular] => ADP [cytosol] + Phosphate [cytosol] + H+ [cytosol] + Taurine [cytosol] | several | 3.6.3.36, 3.A.1.17.- | (272563_._8_._peg_._1052 or 272563_._8_._peg_._1555 or 272563_._8_._peg_._3134) and (272563_._8_._peg_._1554 or 272563_._8_._peg_._3135) and (272563_._8_._peg_._1556 or 272563_._8_._peg_._2482) | -
2-dehydro-3-deoxy-D-gluconate transport via proton symport, reversible | H+ [extracellular] + 2-keto-3-deoxygluconate [extracellular] <=> H+ [cytosol] + 2-keto-3-deoxygluconate [cytosol] | several | - | 272563_._8_._peg_._2999 or 272563_._8_._peg_._3148 | -
Gly-Phe ABC transporters | H2O [cytosol] + ATP [cytosol] + Gly-Phe [extracellular] => ADP [cytosol] + Phosphate [cytosol] + H+ [cytosol] + Gly-Phe [cytosol] | several | 3.A.1.5.- | (272563_._8_._peg_._2794 or 272563_._8_._peg_._895 or 272563_._8_._peg_._896) or 272563_._8_._peg_._2798 or (272563_._8_._peg_._2795 or 272563_._8_._peg_._894) or (272563_._8_._peg_._2796 or 272563_._8_._peg_._893) | -
D-xylose transport in via proton symport | H+ [extracellular] + Xylose [extracellular] <=> H+ [cytosol] + Xylose [cytosol] | several | - | 272563_._8_._peg_._43 | -
ferrichrome transport via ABC system | H2O [cytosol] + ATP [cytosol] + Ferrichrome [extracellular] => ADP [cytosol] + Phosphate [cytosol] + H+ [cytosol] + Ferrichrome [cytosol] | several | - | (272563_._8_._peg_._1724 or 272563_._8_._peg_._1725) and 272563_._8_._peg_._1726 and 272563_._8_._peg_._1727 | -
D-methionine transport via ABC system | H2O [cytosol] + ATP [cytosol] + D-Methionine [extracellular] => ADP [cytosol] + Phosphate [cytosol] + H+ [cytosol] + D-Methionine [cytosol] | several | 7.4.2.j | (272563_._8_._peg_._1563 or 272563_._8_._peg_._1730) and 272563_._8_._peg_._1562 | -
formate dehydrogenase (quinone-8: 2 protons) | Formate [cytosol] + 3 H+ [cytosol] + Ubiquinone-8 [cytosol] => CO2 [cytosol] + 2 H+ [extracellular] + Ubiquinol-8 [cytosol] | several | 1.2.2.1 | 272563_._8_._peg_._3472 | -
L-alanine transport in via proton symport | L-Alanine [extracellular] + H+ [extracellular] <=> L-Alanine [cytosol] + H+ [cytosol] | several | - | 272563_._8_._peg_._1774 | -
Gly-Cys ABC transporters | H2O [cytosol] + ATP [cytosol] + Gly-Cys [extracellular] => ADP [cytosol] + Phosphate [cytosol] + H+ [cytosol] + Gly-Cys [cytosol] | several | 3.A.1.5.- | (272563_._8_._peg_._2794 or 272563_._8_._peg_._895 or 272563_._8_._peg_._896) or 272563_._8_._peg_._2798 or (272563_._8_._peg_._2795 or 272563_._8_._peg_._894) or (272563_._8_._peg_._2796 or 272563_._8_._peg_._893) | -
Xanthine ion-coupled transport | H+ [extracellular] + XAN [extracellular] <=> H+ [cytosol] + XAN [cytosol] | several | 2.A.40.-.- | 272563_._8_._peg_._2182 or 272563_._8_._peg_._2197 or 272563_._8_._peg_._2198 | -
oligopeptide-transporting ATPase | H2O [cytosol] + ATP [cytosol] + Gly-Gln [extracellular] => ADP [cytosol] + Phosphate [cytosol] + H+ [cytosol] + Gly-Gln [cytosol] | several | 3.6.3.23, 3.A.1.5.- | (272563_._8_._peg_._2794 or 272563_._8_._peg_._895 or 272563_._8_._peg_._896) or 272563_._8_._peg_._2798 or (272563_._8_._peg_._2795 or 272563_._8_._peg_._894) or (272563_._8_._peg_._2796 or 272563_._8_._peg_._893) | -
allantoin transport in via proton symport | H+ [extracellular] + Allantoin [extracellular] <=> H+ [cytosol] + Allantoin [cytosol] | several | - | 272563_._8_._peg_._1796 | -
riboflavin transport in via proton symport | H+ [extracellular] + Riboflavin [extracellular] <=> H+ [cytosol] + Riboflavin [cytosol] | several | - | 272563_._8_._peg_._164 | -
ATP phosphohydrolase (disaccharide-importing) | H2O [cytosol] + ATP [cytosol] + Amylotriose [extracellular] => ADP [cytosol] + Phosphate [cytosol] + H+ [cytosol] + Amylotriose [cytosol] | several | 3.6.3.18 | 272563_._8_._peg_._3580 | -
D-alanine transport via proton symport | H+ [extracellular] + D-Alanine [extracellular] <=> H+ [cytosol] + D-Alanine [cytosol] | several | 2.A.3.1.- | 272563_._8_._peg_._1774 | -
cytosine transport in via proton symport | H+ [extracellular] + Cytosine [extracellular] <=> H+ [cytosol] + Cytosine [cytosol] | several | - | 272563_._8_._peg_._2865 or 272563_._8_._peg_._1796 | -
K(+)-importing ATPase | H2O [cytosol] + ATP [cytosol] + K+ [extracellular] => ADP [cytosol] + Phosphate [cytosol] + H+ [cytosol] + K+ [cytosol] | several | 3.6.3.10, 3.6.3.12, 7.2.2.d | 272563_._8_._peg_._1668 or 272563_._8_._peg_._1667 or 272563_._8_._peg_._1669 | -
Thiamine transporter | H+ [extracellular] + Thiamin [extracellular] <=> H+ [cytosol] + Thiamin [cytosol] | several | - | 272563_._8_._peg_._1796 | -
monosaccharide-transporting ATPase | H2O [cytosol] + ATP [cytosol] + Thyminose [extracellular] => ADP [cytosol] + Phosphate [cytosol] + H+ [cytosol] + Thyminose [cytosol] | several | 3.6.3.17 | 272563_._8_._peg_._321 and 272563_._8_._peg_._322 and 272563_._8_._peg_._323 | -
Maltose-ABC transport | H2O [cytosol] + ATP [cytosol] + Maltose [extracellular] => ADP [cytosol] + Phosphate [cytosol] + H+ [cytosol] + Maltose [cytosol] | several | 3.6.3.18, 3.6.3.19, 3.A.1.1.- | 272563_._8_._peg_._3580 | -
Isethionate transport via ABC system | H2O [cytosol] + ATP [cytosol] + Isethionate [extracellular] => ADP [cytosol] + Phosphate [cytosol] + H+ [cytosol] + Isethionate [cytosol] | several | - | (272563_._8_._peg_._1052 or 272563_._8_._peg_._1555 or 272563_._8_._peg_._3134) and (272563_._8_._peg_._1554 or 272563_._8_._peg_._3135) and (272563_._8_._peg_._1556 or 272563_._8_._peg_._2482) | -
butanesulfonate transport via ABC system | H2O [cytosol] + ATP [cytosol] + butanesulfonate [extracellular] => ADP [cytosol] + Phosphate [cytosol] + H+ [cytosol] + butanesulfonate [cytosol] | several | - | (272563_._8_._peg_._1052 or 272563_._8_._peg_._1555 or 272563_._8_._peg_._3134) and (272563_._8_._peg_._1554 or 272563_._8_._peg_._3135) and (272563_._8_._peg_._1556 or 272563_._8_._peg_._2482) | -
L-tryptophan transport in via proton symport | L-Tryptophan [extracellular] + H+ [extracellular] => L-Tryptophan [cytosol] + H+ [cytosol] | several | 2.A.3.1.- | 272563_._8_._peg_._2085 | -
Gly-Try ABC transporters | H2O [cytosol] + ATP [cytosol] + Gly-Tyr [extracellular] => ADP [cytosol] + Phosphate [cytosol] + H+ [cytosol] + Gly-Tyr [cytosol] | several | 3.A.1.5.- | (272563_._8_._peg_._2794 or 272563_._8_._peg_._895 or 272563_._8_._peg_._896) or 272563_._8_._peg_._2798 or (272563_._8_._peg_._2795 or 272563_._8_._peg_._894) or (272563_._8_._peg_._2796 or 272563_._8_._peg_._893) | -
Proton sodium antiport | H+ [cytosol] + Na+ [extracellular] <=> H+ [extracellular] + Na+ [cytosol] | several | - | (272563_._8_._peg_._1732 or 272563_._8_._peg_._2793) or ((272563_._8_._peg_._1732 or 272563_._8_._peg_._2793) and (272563_._8_._peg_._2861 or 272563_._8_._peg_._473)) | -
cobalt transport in/out via permease (no H+) | Co2+ [cytosol] <=> Co2+ [extracellular] | several | - | 272563_._8_._peg_._1922 | -
L-methionine S-oxide transport via ABC system | H2O [cytosol] + ATP [cytosol] + L-Methionine S-oxide [extracellular] => ADP [cytosol] + Phosphate [cytosol] + H+ [cytosol] + L-Methionine S-oxide [cytosol] | several | - | (272563_._8_._peg_._1563 or 272563_._8_._peg_._1730) and 272563_._8_._peg_._1562 | -
chlorideion transport out via diffusion | Cl- [cytosol] <=> Cl- [extracellular] | several | - | 272563_._8_._peg_._636 | -
Mercury (Hg+2) ABC transporter | H2O [cytosol] + ATP [cytosol] + Hg2+ [cytosol] => ADP [cytosol] + Phosphate [cytosol] + H+ [cytosol] + Hg2+ [extracellular] | several | - | 272563_._8_._peg_._1714 or 272563_._8_._peg_._2961 or 272563_._8_._peg_._620 | -
oligopeptide-transporting ATPase | H2O [cytosol] + ATP [cytosol] + Ala-Leu [extracellular] => ADP [cytosol] + Phosphate [cytosol] + H+ [cytosol] + Ala-Leu [cytosol] | several | 3.6.3.23, 3.A.1.5.- | (272563_._8_._peg_._2794 or 272563_._8_._peg_._895 or 272563_._8_._peg_._896) or 272563_._8_._peg_._2798 or (272563_._8_._peg_._2795 or 272563_._8_._peg_._894) or (272563_._8_._peg_._2796 or 272563_._8_._peg_._893) | -
ethanolamine transport in/out via proton symport | H+ [extracellular] + Aminoethanol [extracellular] <=> H+ [cytosol] + Aminoethanol [cytosol] | several | 2.A.3.5.- | 272563_._8_._peg_._2020 | -
cysteate transport via ABC system | H2O [cytosol] + ATP [cytosol] + L-Cysteate [extracellular] => ADP [cytosol] + Phosphate [cytosol] + H+ [cytosol] + L-Cysteate [cytosol] | several | - | (272563_._8_._peg_._1052 or 272563_._8_._peg_._1555 or 272563_._8_._peg_._3134) and (272563_._8_._peg_._1554 or 272563_._8_._peg_._3135) and (272563_._8_._peg_._1556 or 272563_._8_._peg_._2482) | -
oligopeptide-transporting ATPase | H2O [cytosol] + ATP [cytosol] + gly-asp-L [extracellular] => ADP [cytosol] + Phosphate [cytosol] + H+ [cytosol] + gly-asp-L [cytosol] | several | 3.6.3.23 | (272563_._8_._peg_._2794 or 272563_._8_._peg_._895 or 272563_._8_._peg_._896) or 272563_._8_._peg_._2798 or (272563_._8_._peg_._2795 or 272563_._8_._peg_._894) or (272563_._8_._peg_._2796 or 272563_._8_._peg_._893) | -
phosphate transport in/out via three Na+ symporter | Phosphate [extracellular] + 3 Na+ [extracellular] <=> Phosphate [cytosol] + 3 Na+ [cytosol] | several | 2.A.58.-.- | 272563_._8_._peg_._1810 or 272563_._8_._peg_._3439 | -
MOPS transport via ABC system | H2O [cytosol] + ATP [cytosol] + MOPS [extracellular] => ADP [cytosol] + Phosphate [cytosol] + H+ [cytosol] + MOPS [cytosol] | several | - | (272563_._8_._peg_._1052 or 272563_._8_._peg_._1555 or 272563_._8_._peg_._3134) and (272563_._8_._peg_._1554 or 272563_._8_._peg_._3135) and (272563_._8_._peg_._1556 or 272563_._8_._peg_._2482) | -
Hypoxanthine ion-coupled transport | H+ [extracellular] + HYXN [extracellular] <=> H+ [cytosol] + HYXN [cytosol] | several | - | 272563_._8_._peg_._2215 or 272563_._8_._peg_._2829 | -
sulfoacetate transport via ABC system | H2O [cytosol] + ATP [cytosol] + Sulfoacetate [extracellular] => ADP [cytosol] + Phosphate [cytosol] + H+ [cytosol] + Sulfoacetate [cytosol] | several | - | (272563_._8_._peg_._1052 or 272563_._8_._peg_._1555 or 272563_._8_._peg_._3134) and (272563_._8_._peg_._1554 or 272563_._8_._peg_._3135) and (272563_._8_._peg_._1556 or 272563_._8_._peg_._2482) | -
Dipeptide transport via ABC system (gly-pro-L) | H2O [cytosol] + ATP [cytosol] + gly-pro-L [extracellular] => ADP [cytosol] + Phosphate [cytosol] + H+ [cytosol] + gly-pro-L [cytosol] | several | 3.A.1.5.- | (272563_._8_._peg_._2794 or 272563_._8_._peg_._895 or 272563_._8_._peg_._896) or 272563_._8_._peg_._2798 or (272563_._8_._peg_._2795 or 272563_._8_._peg_._894) or (272563_._8_._peg_._2796 or 272563_._8_._peg_._893) | -
magnesium transport in/out via permease (no H+) | Mg [cytosol] <=> Mg [extracellular] | several | 1.A.35.-.- | 272563_._8_._peg_._1922 | -
maltohexaose transport via ABC system | H2O [cytosol] + ATP [cytosol] + Maltohexaose [extracellular] => ADP [cytosol] + Phosphate [cytosol] + H+ [cytosol] + Maltohexaose [cytosol] | several | - | 272563_._8_._peg_._3580 | -
Gly-Leu ABC transporters | H2O [cytosol] + ATP [cytosol] + Gly-Leu [extracellular] => ADP [cytosol] + Phosphate [cytosol] + H+ [cytosol] + Gly-Leu [cytosol] | several | 3.A.1.5.- | (272563_._8_._peg_._2794 or 272563_._8_._peg_._895 or 272563_._8_._peg_._896) or 272563_._8_._peg_._2798 or (272563_._8_._peg_._2795 or 272563_._8_._peg_._894) or (272563_._8_._peg_._2796 or 272563_._8_._peg_._893) | -
Biotin ABC transporter | H2O [cytosol] + ATP [cytosol] + BIOT [extracellular] => ADP [cytosol] + Phosphate [cytosol] + H+ [cytosol] + BIOT [cytosol] | several | - | 272563_._8_._peg_._3116 | -
Dipeptide transport via ABC system (gly-glu) | H2O [cytosol] + ATP [cytosol] + gly-glu-L [extracellular] => ADP [cytosol] + Phosphate [cytosol] + H+ [cytosol] + gly-glu-L [cytosol] | several | - | (272563_._8_._peg_._2794 or 272563_._8_._peg_._895 or 272563_._8_._peg_._896) or 272563_._8_._peg_._2798 or (272563_._8_._peg_._2795 or 272563_._8_._peg_._894) or (272563_._8_._peg_._2796 or 272563_._8_._peg_._893) | -
methanesulfonate transport via ABC system | H2O [cytosol] + ATP [cytosol] + methanesulfonate [extracellular] => ADP [cytosol] + Phosphate [cytosol] + H+ [cytosol] + methanesulfonate [cytosol] | several | - | (272563_._8_._peg_._1052 or 272563_._8_._peg_._1555 or 272563_._8_._peg_._3134) and (272563_._8_._peg_._1554 or 272563_._8_._peg_._3135) and (272563_._8_._peg_._1556 or 272563_._8_._peg_._2482) | -
oligopeptide-transporting ATPase | H2O [cytosol] + ATP [cytosol] + Ala-Gln [extracellular] => ADP [cytosol] + Phosphate [cytosol] + H+ [cytosol] + Ala-Gln [cytosol] | several | 3.6.3.23, 3.A.1.5.- | (272563_._8_._peg_._2794 or 272563_._8_._peg_._895 or 272563_._8_._peg_._896) or 272563_._8_._peg_._2798 or (272563_._8_._peg_._2795 or 272563_._8_._peg_._894) or (272563_._8_._peg_._2796 or 272563_._8_._peg_._893) | -
Uracil permease | H+ [extracellular] + Uracil [extracellular] <=> H+ [cytosol] + Uracil [cytosol] | several | 2.A.40.-.- | 272563_._8_._peg_._1796 or 272563_._8_._peg_._2719 | -
Dipeptide transport via ABC system (met-ala) | H2O [cytosol] + ATP [cytosol] + met-L-ala-L [extracellular] => ADP [cytosol] + Phosphate [cytosol] + H+ [cytosol] + met-L-ala-L [cytosol] | several | 3.A.1.5.- | (272563_._8_._peg_._2794 or 272563_._8_._peg_._895 or 272563_._8_._peg_._896) or 272563_._8_._peg_._2798 or (272563_._8_._peg_._2795 or 272563_._8_._peg_._894) or (272563_._8_._peg_._2796 or 272563_._8_._peg_._893) | -
Dipeptide transport via ABC system (gly-asn) | H2O [cytosol] + ATP [cytosol] + gly-asn-L [extracellular] => ADP [cytosol] + Phosphate [cytosol] + H+ [cytosol] + gly-asn-L [cytosol] | several | 3.A.1.5.- | (272563_._8_._peg_._2794 or 272563_._8_._peg_._895 or 272563_._8_._peg_._896) or 272563_._8_._peg_._2798 or (272563_._8_._peg_._2795 or 272563_._8_._peg_._894) or (272563_._8_._peg_._2796 or 272563_._8_._peg_._893) | -
Lactose transport via proton symport | H+ [extracellular] + LACT [extracellular] <=> H+ [cytosol] + LACT [cytosol] | several | - | 272563_._8_._peg_._2316 | -
oligopeptide-transporting ATPase | H2O [cytosol] + ATP [cytosol] + Ala-His [extracellular] => ADP [cytosol] + Phosphate [cytosol] + H+ [cytosol] + Ala-His [cytosol] | several | 3.6.3.23, 3.A.1.5.- | (272563_._8_._peg_._2794 or 272563_._8_._peg_._895 or 272563_._8_._peg_._896) or 272563_._8_._peg_._2798 or (272563_._8_._peg_._2795 or 272563_._8_._peg_._894) or (272563_._8_._peg_._2796 or 272563_._8_._peg_._893) | -
O2 diffusion | O2- [extracellular] => O2- [cytosol] | several | - | - | -
L-valine transport in via proton symport | H+ [extracellular] + L-Valine [extracellular] => H+ [cytosol] + L-Valine [cytosol] | several | - | CD630_12590 | -
Branched chain amino acid:H+ symporter (Isoleucine) | H+ [extracellular] + L-Isoleucine [extracellular] => H+ [cytosol] + L-Isoleucine [cytosol] | several | - | CD630_12590 | -
ATP phosphohydrolase (polar-amino-acid-importing) | H2O [cytosol] + ATP [cytosol] + L-Cysteine [extracellular] => ADP [cytosol] + Phosphate [cytosol] + H+ [cytosol] + L-Cysteine [cytosol] | several | 3.6.3.21 | CD630_07500 | -
ATP:pantothenate 4-phosphotransferase | H2O [cytosol] + ATP [cytosol] + PAN [extracellular] => ADP [cytosol] + Phosphate [cytosol] + H+ [cytosol] + PAN [cytosol] | several | - | 272563_._8_._peg_._164 | -
Pyridoxine active transporter | H2O [cytosol] + ATP [cytosol] + Pyridoxol [extracellular] => ADP [cytosol] + Phosphate [cytosol] + H+ [cytosol] + Pyridoxol [cytosol] | several | - | 272563_._8_._peg_._164 | -
Folate transport via proton simport | H+ [extracellular] + Folate [extracellular] => H+ [cytosol] + Folate [cytosol] | several | - | 272563_._8_._peg_._164 | -
Neu5Ac H+ symporter | H+ [extracellular] + Neu5Ac [extracellular] <=> H+ [cytosol] + Neu5Ac [cytosol] | several | - | CD630_24170 and CD630_24180 | -
N-Acetylmannosamine H+ symporter | H+ [extracellular] + N-Acetyl-D-mannosamine [extracellular] => H+ [cytosol] + N-Acetyl-D-mannosamine [cytosol] | several | - | CD630_24170 and CD630_24180 | -
Melezitose transport via proton symport | H+ [extracellular] + Melezitose [extracellular] <=> H+ [cytosol] + Melezitose [cytosol] | several | - | CD630_24170 and CD630_24180 | -
ATP phosphohydrolase (disaccharide-importing) | H2O [cytosol] + ATP [cytosol] + Melezitose [extracellular] => ADP [cytosol] + Phosphate [cytosol] + H+ [cytosol] + Melezitose [cytosol] | several | 3.6.3.18 | CD630_30130 and CD630_30140 and CD630_30150 | -
L-Leucine hydrogen symport | H+ [extracellular] + L-Leucine [extracellular] => H+ [cytosol] + L-Leucine [cytosol] | several | - | CD630_08730 or CD630_08760 | -
L-Tyrosine ABC transport | H2O [cytosol] + ATP [cytosol] + L-Tyrosine [extracellular] => ADP [cytosol] + Phosphate [cytosol] + H+ [cytosol] + L-Tyrosine [cytosol] | several | 3.6.3.21 | - | -
nonpolar-amino-acid-transporting ATPase | H2O [cytosol] + ATP [cytosol] + L-Phenylalanine [extracellular] => ADP [cytosol] + Phosphate [cytosol] + L-Phenylalanine [cytosol] + H+ [cytosol] | several | 3.6.3.22 | CD630_08730 or CD630_08760 | -
nonpolar-amino-acid-transporting ATPase | H2O [cytosol] + ATP [cytosol] + L-Proline [extracellular] => ADP [cytosol] + Phosphate [cytosol] + H+ [cytosol] + L-Proline [cytosol] | several | 3.6.3.22 | CD630_08730 or CD630_08760 | -
D-proline sodium symporter | D-Proline [extracellular] + Na+ [extracellular] => D-Proline [cytosol] + Na+ [cytosol] | several | - | CD630_06820 | -
4-hydroxyproline ABC transporter | H2O [cytosol] + ATP [cytosol] + 4-hydroxyproline [extracellular] => ADP [cytosol] + Phosphate [cytosol] + H+ [cytosol] + 4-hydroxyproline [cytosol] | several | - | - | -
ATP phosphohydrolase (polar-amino-acid-importing) | H2O [cytosol] + ATP [cytosol] + Glycine [extracellular] => ADP [cytosol] + Phosphate [cytosol] + Glycine [cytosol] + H+ [cytosol] | several | 3.6.3.21 | CD630_25690 | -
ATP phosphohydrolase (polar-amino-acid-importing) | H2O [cytosol] + ATP [cytosol] + L-Histidine [extracellular] => ADP [cytosol] + Phosphate [cytosol] + H+ [cytosol] + L-Histidine [cytosol] | several | 3.6.3.21 | CD630_17760 | -
ATP phosphohydrolase (polar-amino-acid-importing) | H2O [cytosol] + ATP [cytosol] + L-Asparagine [extracellular] => ADP [cytosol] + Phosphate [cytosol] + H+ [cytosol] + L-Asparagine [cytosol] | several | 3.6.3.21 | CD630_17760 | -
ATP phosphohydrolase (polar-amino-acid-importing) | H2O [cytosol] + ATP [cytosol] + L-Serine [extracellular] => ADP [cytosol] + Phosphate [cytosol] + L-Serine [cytosol] + H+ [cytosol] | several | 3.6.3.21 | CD630_17760 | -
ATP phosphohydrolase (polar-amino-acid-importing) | H2O [cytosol] + ATP [cytosol] + L-Threonine [extracellular] => ADP [cytosol] + Phosphate [cytosol] + H+ [cytosol] + L-Threonine [cytosol] | several | 3.6.3.21 | CD630_17760 | -
ATP phosphohydrolase (polar-amino-acid-importing) | H2O [cytosol] + ATP [cytosol] + L-Glutamine [extracellular] => ADP [cytosol] + Phosphate [cytosol] + L-Glutamine [cytosol] + H+ [cytosol] | several | 3.6.3.21, 7.4.2.1 | CD630_17760 | -
ATP phosphohydrolase (polar-amino-acid-importing) | H2O [cytosol] + ATP [cytosol] + L-Lysine [extracellular] => ADP [cytosol] + Phosphate [cytosol] + L-Lysine [cytosol] + H+ [cytosol] | several | 3.6.3.21 | CD630_17760 | -
Na+/aspartate symport | L-Aspartate [extracellular] + Na+ [extracellular] <=> L-Aspartate [cytosol] + Na+ [cytosol] | several | - | 272563_._8_._peg_._2286 or (272563_._8_._peg_._1830 or 272563_._8_._peg_._2818) | -
Isovalerate diffusion | Isovaleric acid [cytosol] <=> Isovaleric acid [extracellular] | several | - | - | -
Isobutyrate diffusion | Isobutyrate [cytosol] <=> Isobutyrate [extracellular] | several | - | - | -
2-Methylbutyrate diffusion | 2-Methylbutyrate [cytosol] <=> 2-Methylbutyrate [extracellular] | several | - | - | -
4-Hydroxyphenylacetate diffusion | 4-Hydroxyphenylacetate [cytosol] <=> 4-Hydroxyphenylacetate [extracellular] | several | - | - | -
p-Cresol diffusion | p-Cresol [cytosol] <=> p-Cresol [extracellular] | several | - | - | -
Phenylacetate diffusion | PACT [cytosol] <=> PACT [extracellular] | several | - | - | -
5-Aminopentanoate transport via proton symport | H+ [cytosol] + 5-Aminopentanoate [cytosol] => H+ [extracellular] + 5-Aminopentanoate [extracellular] | several | - | - | -
Isocaproate diffusion | Isocaproate [extracellular] <=> Isocaproate [cytosol] | several | - | - | -
Phenylpropanoate diffusion | Phenylpropanoate [extracellular] <=> Phenylpropanoate [cytosol] | several | - | - | -
2,3-Dihydroxyphenylpropanoate diffusion | 4-Hydroxymandelate [extracellular] <=> 4-Hydroxymandelate [cytosol] | several | - | - | -
succinate transport via diffusion (extracellular to periplasm) | Succinate [extracellular] <=> Succinate [cytosol] | several | - | - | -
Butyrate transport | Butyrate [extracellular] <=> Butyrate [cytosol] | several | - | - | -
Acetate transport via proton symport | Acetate [extracellular] + H+ [extracellular] <=> Acetate [cytosol] + H+ [cytosol] | several | 2.A.1.13.- | - | -
L-lactate transport via proton symport | H+ [extracellular] + L-Lactate [extracellular] <=> H+ [cytosol] + L-Lactate [cytosol] | several | - | - | -
D-lactate transport via proton symport | H+ [extracellular] + D-Lactate [extracellular] <=> H+ [cytosol] + D-Lactate [cytosol] | several | - | - | -
Propionate diffusion | Propionate [cytosol] <=> Propionate [extracellular] | several | - | - | -
H2O transport via diffusion (extracellular to periplasm) | H2O [extracellular] <=> H2O [cytosol] | several | - | - | -
oxygen transport via diffusion (extracellular to periplasm) | O2 [extracellular] <=> O2 [cytosol] | several | - | - | -
CO2 transport via diffusion | CO2 [extracellular] <=> CO2 [cytosol] | several | - | - | -
Calcium transport via diffusion | Ca2+ [extracellular] <=> Ca2+ [cytosol] | several | - | - | -
Manganese transport via diffusion | Mn2+ [extracellular] <=> Mn2+ [cytosol] | several | - | - | -
Octadecanoate transport via proton symport | H+ [extracellular] + ocdca [extracellular] <=> H+ [cytosol] + ocdca [cytosol] | several | - | - | -
M-diaminopimelic acid ABC transport (periplasm) | H2O [cytosol] + ATP [cytosol] + meso-2,6-Diaminopimelate [extracellular] => ADP [cytosol] + Phosphate [cytosol] + H+ [cytosol] + meso-2,6-Diaminopimelate [cytosol] | several | 7.4.2.- | - | -
Ammonia diffusion | NH3 [extracellular] <=> NH3 [cytosol] | several | - | - | -
Carbonate diffusion | H2CO3 [extracellular] <=> H2CO3 [cytosol] | several | - | - | -
Nicotinamide symporter | H+ [extracellular] + Nicotinamide [extracellular] => H+ [cytosol] + Nicotinamide [cytosol] | several | - | 272563_._8_._peg_._164 or 272563_._8_._peg_._1796 | -
p-Aminobenzoic acid symporter | H+ [extracellular] + Nicotinamide [extracellular] => H+ [cytosol] + ABEE [cytosol] | several | - | 272563_._8_._peg_._164 or 272563_._8_._peg_._1796 | -
Copper transport via ABC system | H2O [cytosol] + ATP [cytosol] + Cu2+ [extracellular] => ADP [cytosol] + Phosphate [cytosol] + Cu2+ [cytosol] + H+ [cytosol] | several | - | 272563_._8_._peg_._1714 or 272563_._8_._peg_._2223 or 272563_._8_._peg_._2961 or 272563_._8_._peg_._620 | -
Copper-transporting ATPase | H2O [cytosol] + ATP [cytosol] + Cu2+ [cytosol] => ADP [cytosol] + Phosphate [cytosol] + Cu2+ [extracellular] + H+ [cytosol] | several | 3.6.3.-, 3.6.3.4, 3.A.3.-.- | 272563_._8_._peg_._1714 or 272563_._8_._peg_._2223 or 272563_._8_._peg_._2961 or 272563_._8_._peg_._620 | -
monosaccharide-transporting ATPase | H2O [cytosol] + ATP [cytosol] + D-Ribose [extracellular] => ADP [cytosol] + Phosphate [cytosol] + H+ [cytosol] + D-Ribose [cytosol] | several | 3.6.3.17 | 272563_._8_._peg_._321 and 272563_._8_._peg_._322 and 272563_._8_._peg_._323 | -
D-ribose transport out via ABC system | H2O [cytosol] + ATP [cytosol] + D-Ribose [cytosol] => ADP [cytosol] + Phosphate [cytosol] + H+ [cytosol] + D-Ribose [extracellular] | several | 3.A.1.2.- | 272563_._8_._peg_._321 and 272563_._8_._peg_._322 and 272563_._8_._peg_._323 | -